2702.327 (emmamglass/bacterialvaginosis_interactions): Glycolysis / Gluconeogenesis
Organism: Gardnerella vaginalis
18 reactions and 29 genes.
The model file names no subsystems; reactions are grouped by the subsystem or pathway that their identifiers have in BiGG, VMH, KEGG or MetaCyc, so a group may be only a fragment of its pathway.
Gene identifiers with a prefix, such as mib:UY43_C0001G0586, appear to be sequence matches in KEGG and can belong to other species.

1. 2-Phospho-D-glycerate 2,3-phosphomutase, EC 5.4.2.1, 5.4.2.11, 5.4.2.12
   3-Phosphoglycerate <-> 2-Phospho-D-glycerate  (cytosol)
   Genes: mib:UY43_C0001G0586 or ccz:CCALI_02366 or bths:CNY62_11350 or gvg:HMPREF0421_20538 or bcho:BcFMB_06125

2. 14-3-2-protein, EC 4.2.1.11
   2-Phospho-D-glycerate <-> H2O + Phosphoenolpyruvate  (cytosol)
   Genes: gvg:HMPREF0421_20718

3. ATP:pyruvate 2-O-phosphotransferase, EC 2.7.1.40
   ADP + Phosphoenolpyruvate + H+ <-> ATP + Pyruvate  (cytosol)
   Genes: gvg:HMPREF0421_20976

4. pyruvate dehydrogenase E1 component alpha subunit, EC 1.2.4.1, 2.2.1.6, 4.1.1.1
   Pyruvate + TPP + H+ -> CO2 + 2-Hydroxyethyl-ThPP  (cytosol)
   Genes: gvg:HMPREF0421_20896

5. (S)-Lactate:NAD+ oxidoreductase, EC 1.1.1.27
   L-Lactate + NAD <-> NADH + Pyruvate + H+  (cytosol)
   Genes: gvg:HMPREF0421_20527 or gvh:HMPREF9231_0845

6. Phosphoglucomutase, EC 5.4.2.2, 5.4.2.5
   Glucose-1-phosphate <-> D-glucose-6-phosphate  (cytosol)
   Genes: stur:STURON_00823 or gvh:HMPREF9231_1168

7. Glucose-6-Phosphate Isomerase, EC 5.1.3.15, 5.3.1.9
   D-glucose-6-phosphate <-> beta-D-Glucose 6-phosphate  (cytosol)
   Genes: vei:Veis_4222 or gvh:HMPREF9231_0314

8. Glucokinase, EC 2.7.1.1, 2.7.1.2
   beta-D-Glucose + ATP <-> beta-D-Glucose 6-phosphate + ADP + H+  (cytosol)
   Genes: art:Arth_0580 or tto:Thethe_01622 or gvg:HMPREF0421_20897 or gvh:HMPREF9231_0053 or pmo:Pmob_0855

9. Glucose-6-Phosphate Isomerase, EC 5.3.1.9
   beta-D-Glucose 6-phosphate <-> D-fructose-6-phosphate  (cytosol)
   Genes: vei:Veis_4222 or gvh:HMPREF9231_0314

10. 1,6-Diphosphofructose aldolase, EC 4.1.2.13
   1,6-di-O-phosphonato-beta-D-fructofuranose <-> Glycerone-phosphate + Glyceraldehyde3-phosphate  (cytosol)
   Genes: gvg:HMPREF0421_20056

11. Triosephosphate Isomerase, EC 5.3.1.1
   Glyceraldehyde3-phosphate <-> Glycerone-phosphate  (cytosol)
   Genes: gvg:HMPREF0421_20768 or tgy:X802_05030

12. 3-phosphoglyceraldehyde dehydrogenase, EC 1.2.1.12, 1.2.1.59
   NAD + Phosphate + Glyceraldehyde3-phosphate <-> NADH + H+ + 1,3-Bisphospho-D-glycerate  (cytosol)
   Genes: gvg:HMPREF0421_21168

13. 3-PGK, EC 2.7.2.3
   ATP + 3-Phosphoglycerate <-> 1,3-Bisphospho-D-glycerate + ADP  (cytosol)
   Genes: gvg:HMPREF0421_20767 or dsd:GD606_04755

14. Aldose 1-epimerase, EC 5.1.3.3
   D-Glucose <-> beta-D-Glucose  (cytosol)
   Genes: gvg:HMPREF0421_21170

15. ALCOHOL-DEHYDROG-RXN, EC 1.1.1.1, 1.1.1.71
   Ethanol + NAD <-> Acetaldehyde + NADH + H+  (cytosol)
   Genes: gvg:HMPREF0421_20841 or gvh:HMPREF9231_0240

16. Alpha-D-Glucose-1-Phosphate Phosphohydrolase, EC 3.1.3.10
   H2O + Glucose-1-phosphate -> Phosphate + ALPHA-D-GLUCOSE  (cytosol)
   Genes: gvh:HMPREF9231_1023

17. ATP:alpha-D-glucose 6-phosphotransferase, EC 2.7.1.1, 2.7.1.2
   ATP + ALPHA-D-GLUCOSE <-> ADP + 6-O-phosphonato-alpha-D-glucopyranose + H+  (cytosol)
   Genes: art:Arth_0580 or tto:Thethe_01622 or gvg:HMPREF0421_20897 or gvh:HMPREF9231_0053 or pmo:Pmob_0855

18. RXN-6182, EC 5.3.1.9
   6-O-phosphonato-alpha-D-glucopyranose <-> 6-O-phosphonato-beta-D-fructofuranose  (cytosol)
   Genes: vei:Veis_4222 or gvh:HMPREF9231_0314